AGORA2 Mycobacterium abscessus M154: Aminosugar metabolism
Organism: Mycobacterium abscessus M154
10 reactions and 10 genes.
Reactions are grouped by the subsystem they have in other AGORA2 strains.

1. N-Acetylglucosamine-6-Phosphate Deacetylase, EC 3.5.1.25
   N-acetyl-D-glucosamine 6-phosphate(2-) + H2O → Acetate + D-Glucosamine 6-phosphate  (cytoplasm)
   Genes: UUO_RS0117455

2. Glucosamine-6-Phosphate Deaminase, EC 3.5.99.6
   D-Glucosamine 6-phosphate + H2O → D-Fructose 6-phosphate + Ammonium  (cytoplasm)
   Genes: UUO_RS0117460

3. Glutamine-Fructose-6-Phosphate Transaminase, EC 2.6.1.16
   D-Fructose 6-phosphate + L-glutamine → D-Glucosamine 6-phosphate + L-glutamate  (cytoplasm)
   Genes: 1162288.3.1231.peg

4. Hexosaminidase, EC 3.2.1.52
   N,N-diacetylchitobiose + H2O ⇌ 2 N-acetyl-D-glucosamine  (cytoplasm)
   Genes: UUO_RS0113030

5. UDP-N-Acetylglucosamine Diphosphorylase, EC 2.7.7.23
   N-Acetyl-D-glucosamine 1-phosphate + H+ + UTP → Diphosphate + UDP-N-acetyl-alpha-D-glucosamine(2-)  (cytoplasm)
   Genes: 1162288.3.4341_5_4.peg

6. UDP-N-acetylglucosamine 2-epimerase, EC 5.1.3.14
   UDP-N-acetyl-alpha-D-glucosamine(2-) ⇌ UDP-N-acetyl-D-mannosamine  (cytoplasm)

7. beta-1,4-N-acetylmannosaminyltransferase, EC 2.4.1.187
   UDP-N-acetyl-D-mannosamine + Undecaprenyl diphospho N-acetyl-glucosamine ⇌ N-Acetyl-beta-D-mannosaminyl-1,4-N-acetyl-D- glucosaminyldiphosphoundecaprenol + H+ + UDP  (cytoplasm)

8. UDP-N-Acetylglucosamine 4-Epimerase, EC 5.1.3.7
   UDP-N-acetyl-alpha-D-glucosamine(2-) ⇌ UDP-N-acetyl-D-galactosamine(2-)  (cytoplasm)
   Genes: UUO_RS0109900 or UUO_RS0120870 or UUO_RS0104865

9. UDP-N-acetylglucosamine 1-carboxyvinyltransferase (EC 2.5.1.7)
   Phosphoenolpyruvate + UDP-N-acetyl-alpha-D-glucosamine(2-) ⇌ phosphate + UDP-N-acetyl-3-O-(1-carboxyvinyl)-D-glucosamine  (cytoplasm)
   Genes: UUO_RS0109365

10. UDPgalactopyranose mutase, EC 5.4.99.9
   UDP-D-galactose(2-) → UDP-D-galacto-1,4-furanose  (cytoplasm)
   Genes: UUO_RS0107350